One subsystem of bin81.mdl (vicru93/Community-scale-metabolic-modelling-in-AD), a genome-scale metabolic model of an organism or community that the file does not name: 5 reactions and 10 genes.
The model file names no subsystems; reactions are grouped by the subsystem or pathway that their identifiers have in BiGG, VMH, KEGG or MetaCyc, so a group may be only a fragment of its pathway.

reaction | equation | compartment | EC | gene rule | PMID
Malonyl-CoA:pyruvate carboxytransferase | Pyruvate + Malonyl-CoA ⇌ Acetyl-CoA + Oxaloacetate | cytosol | 2.1.3.1 | bin81.fa_assembly.RAST.CDS.1397 and bin81.fa_assembly.RAST.CDS.1397_mRNA | -
(S)-2-Methyl-3-oxopropanoyl-CoA:pyruvate carboxyltransferase | Pyruvate + D-methylmalonyl-CoA ⇌ Oxaloacetate + Propionyl-CoA | cytosol | 2.1.3.1 | bin81.fa_assembly.RAST.CDS.1397 and bin81.fa_assembly.RAST.CDS.1397_mRNA | -
aldose reductase (methylglyoxal) | NADPH + H+ + 2-Oxopropanal ⇌ NADP + Acetol | cytosol | 1.1.1.- | bin81.fa_assembly.RAST.CDS.1685_mRNA and bin81.fa_assembly.RAST.CDS.1685 | -
Acetoacetyl-CoA:acetate CoA-transferase | Acetate + Acetoacetyl-CoA → Acetyl-CoA + Acetoacetate | cytosol | 2.8.3.-, 2.8.3.8 | bin81.fa_assembly.RAST.CDS.249 and bin81.fa_assembly.RAST.CDS.249_mRNA and bin81.fa_assembly.RAST.CDS.248_mRNA and bin81.fa_assembly.RAST.CDS.248 | -
2-oxobutanoate:ferredoxin 2-oxidoreductase (CoA-propanoylating) | CoA + 2-Oxobutyrate + 2 Oxidizedferredoxin → CO2 + H+ + Propionyl-CoA + 2 Reducedferredoxin | cytosol | 1.2.7.1, 1.2.7.2 | bin81.fa_assembly.RAST.CDS.1863 and bin81.fa_assembly.RAST.CDS.1863_mRNA | -

Subsystem: Propanoate metabolism